Cysteine and methionine metabolism in Streptococcus sp. HSISB1
Subsystem of 1316409.3 (emmamglass/PATHGENN), a genome-scale metabolic model of Streptococcus sp. HSISB1. It holds 27 reactions and 36 genes.
The model file names no subsystems; reactions are grouped by the subsystem or pathway that their identifiers have in BiGG, VMH, KEGG or MetaCyc, so a group may be only a fragment of its pathway.
The model names genes by KEGG entries, such as fpe:Ferpe_0257. These are probably homologs, not this organism's own genes.

1. L-Cystine L-Cysteine-Lyase (Deaminating), EC 4.4.1.1, 4.4.1.8
   L-Cystine + H2O ⇌ Thiocysteine + NH3 + Pyruvate  (cytosol)
   Genes: fpe:Ferpe_0257 or sga:GALLO_1767 or sga:GALLO_0882 or sif:Sinf_1496

2. 3-Mercaptopyruvate:cyanide sulfurtransferase, EC 2.8.1.2
   Sulfite + Mercaptopyruvate ⇌ Pyruvate + H2S2O3  (cytosol)
   Genes: frc:KX01_414

3. L-Serine hydro-lyase (deaminating), EC 4.3.1.17
   L-Serine ⇌ Dehydroalanine + H2O  (cytosol)
   Genes: slu:KE3_2003 or sif:Sinf_1940

4. Serine Acetyltransferase, EC 2.3.1.30
   Acetyl-CoA + L-Serine ⇌ CoA + O-Acetyl-L-serine  (cytosol)
   Genes: mpl:Mpal_1220 or scl:sce7326 or slu:KE3_0174 or bth:BT_2875

5. Cysteine Synthase, EC 2.5.1.47, 2.5.1.65
   H2S + O-Acetyl-L-serine → Acetate + L-Cysteine  (cytosol)
   Genes: sif:Sinf_0410 or clt:CM240_1282

6. CGT, EC 2.6.1.1, 2.6.1.3
   Mercaptopyruvate + L-Glutamate ⇌ 2-Oxoglutarate + L-Cysteine  (cytosol)
   Genes: hfe:HFELIS_01330 or barb:AOA66_0838

7. L-Cysteate:2-oxoglutarate aminotransferase, EC 2.6.1.1
   L-Cysteate + 2-Oxoglutarate ⇌ 3-Sulfopyruvate + L-Glutamate  (cytosol)
   Genes: hfe:HFELIS_01330 or barb:AOA66_0838

8. 3-Sulfino-L-Alanine:2-Oxoglutarate Aminotransferase, EC 2.6.1.1
   3-Sulfinoalanine + 2-Oxoglutarate ⇌ 3-Sulfinopyruvate + L-Glutamate  (cytosol)
   Genes: hfe:HFELIS_01330 or barb:AOA66_0838

9. 2-keto-4-methylthiobutyrate transamination, EC 2.6.1.5, 2.6.1.57
   4-methylthio 2-oxobutyrate + L-Glutamate ⇌ 2-Oxoglutarate + L-Methionine  (cytosol)
   Genes: mdv:C5Q96_00430 or slu:KE3_0636

10. 5-Methyltetrahydrofolate:L-homocysteine S-methyltransferase, EC 2.1.1.13
   5-Methyltetrahydrofolate + Homocysteine ⇌ L-Methionine + Tetrahydrofolate  (cytosol)
   Genes: daa:AKL17_2636 or sagr:SAIL_20510

11. L-methionine:oxidized-thioredoxin S-oxidoreductase, EC 1.8.4.13, 1.8.4.14
   H2O + L-Methionine + trdox ⇌ L-Methionine S-oxide + trdrd  (cytosol)
   Genes: sif:Sinf_0596

12. Methionine Adenosyltransferase, EC 2.5.1.6
   H2O + ATP + L-Methionine → Phosphate + PPi + S-Adenosyl-L-methionine + H+  (cytosol)
   Genes: slu:KE3_0672

13. DNA (cytosine-5-)-methyltransferase, EC 2.1.1.37
   DNA cytosine + S-Adenosyl-L-methionine ⇌ DNA 5-methylcytosine + S-Adenosyl-homocysteine + H+  (cytosol)
   Genes: lsn:LSA_1p00140 or avt:NCTC3438_00795 or hap:HAPS_1919 or ank:AnaeK_3948

14. S-Adenosyl-L-homocysteine homocysteinylribohydrolase, EC 3.2.2.9
   H2O + S-Adenosyl-homocysteine ⇌ S-Ribosylhomocysteine + Adenine  (cytosol)
   Genes: slu:KE3_1563

15. 5'-methylthioadenosine nucleosidase, EC 3.2.2.16, 3.2.2.9
   5-Methylthioadenosine + H2O ⇌ 5-Methylthio-D-ribose + Adenine  (cytosol)
   Genes: slu:KE3_1563

16. S-(5-deoxy-D-ribos-5-yl)-L-homocysteine homocysteine-lyase[(4S)-4,5-dihydroxypentan-2,3-dione-forming], EC 4.4.1.21
   S-Ribosylhomocysteine → N-(3-Oxododecanoyl)homoserine lactone + Homocysteine  (cytosol)
   Genes: sga:GALLO_0486

17. 5-Methyltetrahydropteroyltriglutamate---Homocysteine S-Methyltransferase, EC 2.1.1.14
   Homocysteine + 5-Methyltetrahydropteroyltri-L-glutamate → L-Methionine + Tetrahydropteroyltri-L-glutamate  (cytosol)
   Genes: sif:Sinf_1134 or slu:KE3_0701

18. S-Adenosyl-L-methionine:L-homocysteine S-methyltransferase, EC 2.1.1.10
   S-Adenosyl-L-methionine + Homocysteine → S-Adenosyl-homocysteine + L-Methionine + H+  (cytosol)
   Genes: sga:GALLO_1252

19. L-Cysteine Hydrogen-Sulfide-Lyase (Deaminating; Pyruvate-Forming), EC 4.1.99.1, 4.4.1.1, 4.4.1.28
   H2O + L-Cysteine → NH3 + Pyruvate + H+ + H2S  (cytosol)
   Genes: fpe:Ferpe_0257 or sga:GALLO_1767 or sga:GALLO_0882 or sif:Sinf_1496

20. O-Acetyl-L-Homoserine:Hydrogen Sulfide S-(3-Amino-3-Carboxypropyl)Transferase, EC 2.5.1.49, 4.2.99.10
   O-Acetyl-L-homoserine + H2S → Acetate + Homocysteine  (cytosol)
   Genes: mbry:B1812_01580 or sif:Sinf_1010

21. O-Acetyl-L-Homoserine Succinate-Lyase (Adding Cysteine), EC 2.5.1.48
   L-Cysteine + O-Acetyl-L-homoserine → Acetate + H+ + Cystathionine  (cytosol)
   Genes: sif:Sinf_1497

22. O-Succinylhomoserine (Thiol)-Lyase, EC 2.5.1.48, 4.2.99.9
   L-Cysteine + O-Succinyl-L-homoserine → Succinate + H+ + (2R)-2-azaniumyl-4-{[(2R)-2-azaniumyl-2-carboxylatoethyl]sulfanyl}butanoate  (cytosol)
   Genes: sif:Sinf_1497

23. Beta-cystathionase, EC 4.4.1.8
   (2R)-2-azaniumyl-4-{[(2R)-2-azaniumyl-2-carboxylatoethyl]sulfanyl}butanoate + H2O → Homocysteine + NH3 + Pyruvate  (cytosol)
   Genes: fpe:Ferpe_0257 or sga:GALLO_1767 or sga:GALLO_0882 or sif:Sinf_1496

24. Homoserine O-Succinyltransferase, EC 2.3.1.46
   Succinyl-CoA + L-Homoserine → O-Succinyl-L-homoserine + CoA  (cytosol)
   Genes: sif:Sinf_0641

25. METBALT-RXN, EC 2.5.1.48, 4.3.1.-
   H2O + O-Succinyl-L-homoserine → NH3 + Succinate + H+ + 2-Oxobutyrate  (cytosol)
   Genes: sif:Sinf_1497

26. Acetyl-CoA:L-homoserine O-acetyltransferase, EC 2.3.1.31
   Acetyl-CoA + L-Homoserine → CoA + O-Acetyl-L-homoserine  (cytosol)
   Genes: sif:Sinf_0641

27. 3-Mercaptolactate:NAD+ oxidoreductase, EC 1.1.1.27
   3-Mercaptolactate + NAD ⇌ NADH + H+ + Mercaptopyruvate  (cytosol)
   Genes: sif:Sinf_1167 or slu:KE3_1052

Genes: hfe:HFELIS_01330, barb:AOA66_0838, sif:Sinf_0410, clt:CM240_1282, fpe:Ferpe_0257, sga:GALLO_1767, sga:GALLO_0882, sif:Sinf_1496, slu:KE3_2003, sif:Sinf_1940, mpl:Mpal_1220, scl:sce7326, slu:KE3_0174, bth:BT_2875, lsn:LSA_1p00140, avt:NCTC3438_00795, hap:HAPS_1919, ank:AnaeK_3948, slu:KE3_1563, sga:GALLO_0486, daa:AKL17_2636, sagr:SAIL_20510, mdv:C5Q96_00430, slu:KE3_0636, mbry:B1812_01580, sif:Sinf_1010, frc:KX01_414, sif:Sinf_0641, sif:Sinf_1134, slu:KE3_0701, sif:Sinf_1497, sif:Sinf_0596, sif:Sinf_1167, slu:KE3_1052, slu:KE3_0672, sga:GALLO_1252